Pentose phosphate pathway in Salmonella enterica subsp enterica serovar Agona str 10 A 05
Subsystem of AGORA2 Salmonella enterica subsp enterica serovar Agona str 10 A 05, a genome-scale metabolic model of Salmonella enterica subsp enterica serovar Agona str 10 A 05, version 2.01. It holds 30 reactions and 54 genes.

reaction | equation | compartment | EC | gene rule | PMID
5DGLCNR: 5-dehydro-D-gluconate reductase | 5-Dehydro-D-gluconate + H+ + NADPH ⇌ D-gluconate + NADP+ | cytosol | 1.1.1.69 | (SA10_RS26510 or SA10_RS16495) or (WP_000998688.1 or WP_000125688.1) | -
G15LACH: D-Glucono-1,5-lactone lactonohydrolase | Gluconolactone + H2O ⇌ D-gluconate + H+ | cytosol | 3.1.1.17 | WP_000210991.1 | -
GLCND: Gluconate dehydratase | D-gluconate → 2-Dehydro-3-deoxy-D-gluconate + H2O | cytosol | 4.2.1.39 | WP_001273722.1 or SA10_RS13845 | -
GNK: gluconokinase | ATP + D-gluconate → 6-Phospho-D-gluconate + ADP + H+ | cytosol | 2.7.1.12 | (WP_000108340.1 or SA10_RS14595 or SA10_RS26500) or (SA10_RS14595 or SA10_RS26500 or WP_000108340.1) | -
EDD: 6-phosphogluconate dehydratase | 6-Phospho-D-gluconate → 2-Dehydro-3-deoxy-D-gluconate 6-phosphate + H2O | cytosol | 4.2.1.12 | 1265679.3.2425_2.peg | -
EDA: 2-dehydro-3-deoxy-phosphogluconate aldolase | 2-Dehydro-3-deoxy-D-gluconate 6-phosphate → Glyceraldehyde 3-phosphate + Pyruvate | cytosol | 4.1.2.14 | - | -
TALA: Transaldolase | Glyceraldehyde 3-phosphate + Sedoheptulose 7-phosphate ⇌ D-Erythrose 4-phosphate + D-Fructose 6-phosphate | cytosol | 2.2.1.2 | 1265679.3.2700_41.peg or 1265679.3.4186_41.peg | -
FBA3: Sedoheptulose 1,7-bisphosphate D-glyceraldehyde-3-phosphate-lyase | Sedoheptulose 1,7-bisphosphate ⇌ Dihydroxyacetone phosphate + D-Erythrose 4-phosphate | cytosol | 4.1.2.13 | SA10_RS08935 or SA10_RS21570 | -
TKT2: Transketolase | D-Erythrose 4-phosphate + D-xylulose 5-phosphate(2-) ⇌ D-Fructose 6-phosphate + Glyceraldehyde 3-phosphate | cytosol | 2.2.1.1 | 1265679.3.118_43.peg or 1265679.3.119_44.peg or 1265679.3.2701_42.peg or 1265679.3.478_42.peg | -
TDPGAT: D-xylulose-5-phosphate:thiamin diphosphate glycolaldehydetransferase | H+ + Thiamine diphosphate + D-xylulose 5-phosphate(2-) ⇌ alpha,beta-Dihydroxyethyl-ThDP + Glyceraldehyde 3-phosphate | cytosol | - | WP_000006778.1 | -
TKT1: Transketolase | alpha-D-Ribose 5-phosphate + D-xylulose 5-phosphate(2-) ⇌ Glyceraldehyde 3-phosphate + Sedoheptulose 7-phosphate | cytosol | 2.2.1.1 | 1265679.3.118_43.peg or 1265679.3.119_44.peg or 1265679.3.2701_42.peg or 1265679.3.478_42.peg | -
PFK_3: ATPSedoheptulose 7-phosphate 1-phosphotransferase | ATP + Sedoheptulose 7-phosphate → ADP + H+ + Sedoheptulose 1,7-bisphosphate | cytosol | 2.7.1.11 | SA10_RS23265 | -
GND: Phosphogluconate Dehydrogenase | 6-Phospho-D-gluconate + NADP+ → CO2 + NADPH + D-ribulose 5-phosphate(2-) | cytosol | 1.1.1.351, 1.1.1.44 | 1265679.3.3346_18.peg | -
RPE: Ribulose 5-Phosphate 3-Epimerase | D-ribulose 5-phosphate(2-) ⇌ D-xylulose 5-phosphate(2-) | cytosol | 5.1.3.1 | (WP_000816286.1 or SA10_RS27655 or SA10_RS23645) or (WP_001747576.1 or SA10_RS21845) | -
RPI: Ribose-5-Phosphate Isomerase | alpha-D-Ribose 5-phosphate ⇌ D-ribulose 5-phosphate(2-) | cytosol | 5.3.1.6 | SA10_RS08910 or WP_000189741.1 | -
DRBK: Deoxyribokinase | ATP + 2-deoxy-D-ribose → 2-deoxy-D-ribose 5-phosphate(2-) + ADP + H+ | cytosol | 2.7.1.15 | SA10_RS13350 or WP_000350272.1 or WP_000844730.1 or WP_001520529.1 or SA10_RS24495 | -
DRPA: Deoxyribose-Phosphate Aldolase | 2-deoxy-D-ribose 5-phosphate(2-) → Acetaldehyde + Glyceraldehyde 3-phosphate | cytosol | 4.1.2.4 | - | -
r0570: 2-Deoxy-D-Ribose 1-Phosphate 1, 5-Phosphomutase Ec:5.4.2.7 | 2-Deoxy-D-ribose 1-phosphate ⇌ 2-deoxy-D-ribose 5-phosphate(2-) | cytosol | 5.4.2.7 | (SA10_RS25835 or WP_000816454.1) or SA10_RS12575 | -
G6PDH2: glucose 6-phosphate dehydrogenase | D-Glucose 6-phosphate + NADP+ → 6-phospho-D-glucono-1,5-lactone + H+ + NADPH | cytosol | - | SA10_RS17755 or (WP_000240837.1 or WP_000301711.1) | -
PGL: 6-Phosphogluconolactonase | 6-phospho-D-glucono-1,5-lactone + H2O → 6-Phospho-D-gluconate + H+ | cytosol | 3.1.1.31 | 1265679.3.4119_32.peg | -
GLCDepp: Glucose dehydrogenase (ubiquinone-8 as acceptor), periplasmatic | D-glucose [periplasm] + H2O [periplasm] + Ubiquinone-8 [cytosol] → D-gluconate [periplasm] + H+ [periplasm] + Ubiquinol-8 [cytosol] | several | - | - | -
HMR_9800: ATP:Sedoheptulose 1-Phosphotransferase | Sedoheptulose + ATP ⇌ Sedoheptulose 1-phosphate + ADP + H+ | cytosol | 2.7.1.3 | SA10_RS23390 | -
IDOND: L-idonate 5-dehydrogenase | 5-Dehydro-D-gluconate + H+ + NADH ⇌ L-Idonate + NAD+ | cytosol | 1.1.1.264 | (WP_000453362.1 or SA10_RS26505 or WP_001131634.1 or SA10_RS16505) or (WP_000453362.1 or SA10_RS26505 or WP_001131634.1 or SA10_RS16505) | -
IDOND2: L-indonate 5-dehydrogenase (NADP) | 5-Dehydro-D-gluconate + H+ + NADPH → L-Idonate + NADP+ | cytosol | 1.1.1.264 | (SA10_RS26505 or WP_000453362.1 or WP_001131634.1 or SA10_RS16505) or (SA10_RS16505 or WP_001131634.1 or WP_000453362.1 or SA10_RS26505) | -
PPM: Phosphopentomutase | alpha-D-Ribose 1-phosphate ⇌ alpha-D-Ribose 5-phosphate | cytosol | 5.4.2.-, 5.4.2.2, 5.4.2.7 | (SA10_RS25835 or WP_000816454.1) or SA10_RS12575 | -
PRPPS: Phosphoribosylpyrophosphate Synthetase | ATP + alpha-D-Ribose 5-phosphate ⇌ AMP + H+ + 5-Phospho-alpha-D-ribose 1-diphosphate | cytosol | 2.7.6.1 | (SA10_RS17285 or WP_001518537.1) or WP_000226841.1 | -
RBK: Ribokinase | ATP + D-ribose → ADP + H+ + alpha-D-Ribose 5-phosphate | cytosol | 2.7.1.15 | SA10_RS24495 or WP_001520529.1 or WP_000350272.1 or WP_000844730.1 or SA10_RS13350 | -
RBK_D: D-Ribulokinase | ATP + D-ribulose → ADP + H+ + D-ribulose 5-phosphate(2-) | cytosol | 2.7.1.47 | (SA10_RS11435 or WP_000951827.1) or (WP_001182167.1 or SA10_RS21540) | -
RBK_L1: L-ribulokinase (L-ribulose) | ATP + L-Ribulose → ADP + H+ + L-Ribulose 5-phosphate | cytosol | 2.7.1.16 | SA10_RS11435 or WP_000951827.1 | -
XYLK: Xylulokinase | ATP + D-xylulose → ADP + H+ + D-xylulose 5-phosphate(2-) | cytosol | 2.7.1.17 | SA10_RS14035 | -

Genes: SA10_RS26510, SA10_RS16495, WP_000998688.1, WP_000125688.1, SA10_RS13350, WP_000350272.1, WP_000844730.1, WP_001520529.1, SA10_RS24495, 1265679.3.2425_2.peg, SA10_RS08935, SA10_RS21570, WP_000210991.1, SA10_RS17755, WP_000240837.1, WP_000301711.1, WP_001273722.1, SA10_RS13845, 1265679.3.3346_18.peg, WP_000108340.1, SA10_RS14595, SA10_RS26500, SA10_RS23390, WP_000453362.1, SA10_RS26505, WP_001131634.1, SA10_RS16505, SA10_RS23265, 1265679.3.4119_32.peg, SA10_RS25835, WP_000816454.1, SA10_RS12575, SA10_RS17285, WP_001518537.1, WP_000226841.1, SA10_RS11435, WP_000951827.1, WP_001182167.1, SA10_RS21540, WP_000816286.1, SA10_RS27655, SA10_RS23645, WP_001747576.1, SA10_RS21845, SA10_RS08910, WP_000189741.1, 1265679.3.2700_41.peg, 1265679.3.4186_41.peg, WP_000006778.1, 1265679.3.118_43.peg, 1265679.3.119_44.peg, 1265679.3.2701_42.peg, 1265679.3.478_42.peg, SA10_RS14035